A KEGG organism pathway
Organism: Streptomyces sp. 4F (Prokaryotes > Bacteria > Actinomycetota > Streptomyces)
Projected from a reference pathway through KEGG orthologs, so not all of it need apply to this organism.

[Reaction sequence 1 (genes listed for only part of it)]
1. Acetyl-CoA + Oxaloacetate <=> Citrate. Citrate + CoA <=> Acetyl-CoA + H2O + Oxaloacetate (R00351, EC 2.3.3.1). Catalysed by citrate synthase: ASR50_13225, ASR50_18950.
2. Citrate <=> cis-Aconitate. Citrate <=> cis-Aconitate + H2O (R01325, EC 4.2.1.3). Catalysed by aconitate hydratase A / 2-methylisocitrate dehydratase: acnA (ASR50_27240).
3. cis-Aconitate <=> Isocitrate. Isocitrate <=> cis-Aconitate + H2O (R01900, EC 4.2.1.3). Catalysed by aconitate hydratase A / 2-methylisocitrate dehydratase: acnA.
4. Isocitrate => Glyoxylate. Reaction R00479. No gene is listed for this step.
5. Acetyl-CoA + Glyoxylate <=> (S)-Malate. (S)-Malate + CoA <=> Acetyl-CoA + H2O + Glyoxylate (R00472, EC 2.3.3.9). Catalysed by malate synthase: ASR50_28620.
6. (S)-Malate <=> Oxaloacetate. (S)-Malate + NAD+ <=> Oxaloacetate + NADH + H+ (R00342, EC 1.1.1.37). Catalysed by malate dehydrogenase: ASR50_22055.

[Reaction sequence 2]
1. Propanoyl-CoA => (S)-Methylmalonyl-CoA. ATP + Propanoyl-CoA + HCO3- <=> ADP + Orthophosphate + (S)-Methylmalonyl-CoA (R01859, EC 6.4.1.3). Catalysed by acetyl-CoA/propionyl-CoA/long-chain acyl-CoA carboxylase, biotin carboxylase, biotin carboxyl carrier protein: ASR50_22560; propionyl-CoA/long-chain acyl-CoA carboxylase carboxyl transferase subunit: ASR50_22580; acyl-CoA carboxylase epsilon subunit: ASR50_22575.
2. (S)-Methylmalonyl-CoA => (R)-Methylmalonyl-CoA. (R)-Methylmalonyl-CoA <=> (S)-Methylmalonyl-CoA (R02765, EC 5.1.99.1). Catalysed by methylmalonyl-CoA/ethylmalonyl-CoA epimerase: ASR50_24455.
3. (R)-Methylmalonyl-CoA <=> Succinyl-CoA (R00833, EC 5.4.99.2). Catalysed by methylmalonyl-CoA mutase, N-terminal domain: ASR50_22325.

[Further reactions]
Acetyl-CoA => Acetoacetyl-CoA. 2 Acetyl-CoA <=> CoA + Acetoacetyl-CoA (R00238, EC 2.3.1.9). Catalysed by acetyl-CoA C-acetyltransferase: ASR50_19890, ASR50_20675, ASR50_24460, ASR50_30325, ASR50_31100.
Crotonoyl-CoA => (2S)-Ethylmalonyl-CoA. (2S)-Ethylmalonyl-CoA + NADP+ <=> Crotonoyl-CoA + CO2 + NADPH + H+ (R09291, EC 1.3.1.85). Catalysed by crotonyl-CoA carboxylase/reductase: ASR50_01505.
(2S)-Ethylmalonyl-CoA <=> (2R)-Ethylmalonyl-CoA (R09979, EC 5.1.99.1). Catalysed by methylmalonyl-CoA/ethylmalonyl-CoA epimerase: ASR50_24455.
(2R)-Ethylmalonyl-CoA <=> (2S)-Methylsuccinyl-CoA (R09292, EC 5.4.99.63). Catalysed by ethylmalonyl-CoA mutase: ASR50_29035.
2-Phosphoglycolate => Glycolate. 2-Phosphoglycolate + H2O <=> Glycolate + Orthophosphate (R01334, EC 3.1.3.18). Catalysed by phosphoglycolate phosphatase: ASR50_18655.
Glycolate + Oxygen <=> Glyoxylate + Hydrogen peroxide (R00475, EC 1.1.3.15). Catalysed by glycolate dehydrogenase FAD-linked subunit: ASR50_14150.
Hydrogen peroxide => Oxygen. 2 Hydrogen peroxide <=> Oxygen + 2 H2O (R00009, EC 1.11.1.6). Catalysed by catalase: ASR50_04070, ASR50_23695, ASR50_33155.
Glyoxylate + L-Glutamate => 2-Oxoglutarate + Glycine. Glycine + 2-Oxoglutarate <=> Glyoxylate + L-Glutamate (R00372, EC 2.6.1.-). Catalysed by 2-aminoadipate transaminase: ASR50_20400.
Glyoxylate => Glycine. L-Alanine + Glyoxylate <=> Pyruvate + Glycine (R00369, EC 2.6.1.-). Catalysed by 2-aminoadipate transaminase: ASR50_20400.
Glycine => L-Serine. 5,10-Methylenetetrahydrofolate + Glycine + H2O <=> Tetrahydrofolate + L-Serine (R00945, EC 2.1.2.1). Catalysed by glycine hydroxymethyltransferase: ASR50_22135, ASR50_24290, ASR50_24760.
Glycine => Ammonia. Glycine + Tetrahydrofolate + NAD+ <=> 5,10-Methylenetetrahydrofolate + Ammonia + CO2 + NADH + H+ (R01221, EC 1.4.1.27). Catalysed by glycine cleavage system P protein (glycine dehydrogenase): ASR50_06485; dihydrolipoyl dehydrogenase: ASR50_10625; glycine cleavage system T protein (aminomethyltransferase): ASR50_24770; glycine cleavage system H protein: ASR50_24765.
Glyoxylate => 2-Hydroxy-3-oxopropanoate. 2 Glyoxylate <=> 2-Hydroxy-3-oxopropanoate + CO2 (R00013, EC 4.1.1.47). Catalysed by tartronate-semialdehyde synthase: ASR50_28355.
Formate <=> CO2. Formate + NAD+ <=> H+ + CO2 + NADH (R00519, EC 1.17.1.9). Catalysed by formate dehydrogenase major subunit: ASR50_03115; formate dehydrogenase subunit gamma: ASR50_08060.
Formyl-CoA => Oxalyl-CoA + Formate. Formyl-CoA + Oxalate <=> Formate + Oxalyl-CoA (R07290, EC 2.8.3.16). Catalysed by formyl-CoA transferase: ASR50_29535.
2-Oxoglutarate + Glyoxylate => 2-Hydroxy-3-oxoadipate. 2-Hydroxy-3-oxoadipate + CO2 <=> 2-Oxoglutarate + Glyoxylate (R00474, EC 2.2.1.5). Catalysed by multifunctional 2-oxoglutarate metabolism enzyme: kgd (ASR50_24030).
Glycolate => Glyoxylate. Glycolate + Acceptor <=> Glyoxylate + Reduced acceptor (R00476, EC 1.1.99.14). Catalysed by glycolate dehydrogenase FAD-linked subunit: ASR50_14150.
L-Glutamate => L-Glutamine. ATP + L-Glutamate + Ammonia <=> ADP + Orthophosphate + L-Glutamine (R00253, EC 6.3.1.2). Catalysed by glutamine synthetase: ASR50_07700, ASR50_10710, ASR50_10765, ASR50_10895.
Hydroxypyruvate <=> 2-Hydroxy-3-oxopropanoate (R01394, EC 5.3.1.22). Catalysed by hydroxypyruvate isomerase: ASR50_28375.
D-Glycerate <=> 2-Hydroxy-3-oxopropanoate. D-Glycerate + NAD+ <=> 2-Hydroxy-3-oxopropanoate + NADH + H+ (R01745, EC 1.1.1.60). Catalysed by 2-hydroxy-3-oxopropionate reductase: ASR50_28370.
D-Glycerate <=> 2-Hydroxy-3-oxopropanoate. D-Glycerate + NADP+ <=> 2-Hydroxy-3-oxopropanoate + NADPH + H+ (R01747, EC 1.1.1.60). Catalysed by 2-hydroxy-3-oxopropionate reductase: ASR50_28370.
D-Glycerate => 2-Phospho-D-glycerate. D-Glycerate + ATP <=> 2-Phospho-D-glycerate + ADP (R08572, EC 2.7.1.165). Catalysed by glycerate 2-kinase: ASR50_29005.
Acetate => Acetyl-CoA. ATP + Acetate + CoA <=> AMP + Diphosphate + Acetyl-CoA (R00235, EC 6.2.1.1). Catalysed by acetyl-CoA synthetase: ASR50_15155, ASR50_28330.
4-Hydroxy-2-oxoglutarate <=> Pyruvate + Glyoxylate (R00470, EC 4.1.3.42). Catalysed by 2-dehydro-3-deoxyphosphogluconate aldolase / (4S)-4-hydroxy-2-oxoglutarate aldolase: ASR50_11165.
N-Formylderivatives => Formate. 10-Formyltetrahydrofolate + H2O <=> Formate + Tetrahydrofolate (R00944, EC 3.5.1.10). Catalysed by formyltetrahydrofolate deformylase: purU (ASR50_19015), purU (ASR50_26735).

[Compounds on the reference map, across all species]
Oxygen; CO2; Ammonia; Pyruvate; Acetyl-CoA; L-Glutamate; 2-Oxoglutarate; Hydrogen peroxide; Acetate; Oxaloacetate; Glycine; Succinate; Glyoxylate; L-Aspartate; Formate; L-Glutamine; L-Serine; Succinyl-CoA; Propanoyl-CoA; Glycerone phosphate; Butanoyl-CoA; (S)-Malate; Citrate; Glycolate; Hydroxypyruvate; 3-Phospho-D-glycerate; Oxalate; D-Glycerate; Glycolaldehyde; Isocitrate; Oxalyl-CoA; Acetoacetyl-CoA; cis-Aconitate; meso-Tartaric acid; 2-Phospho-D-glycerate; (S)-Methylmalonyl-CoA; Formyl-CoA; Crotonoyl-CoA; Pentanoyl-CoA; (R,R)-Tartaric acid; Dihydroxyfumarate; 2-Phosphoglycolate; 4-Hydroxy-2-oxoglutarate; 2-Hydroxy-3-oxopropanoate; D-Ribulose 1,5-bisphosphate; (R)-Methylmalonyl-CoA; Ethylene glycol; Mesaconate; 3-Ethylmalate; 3-Oxalomalate; 3-Propylmalate; Formyl phosphate; 2-Hydroxy-3-oxoadipate; 2-Hydroxy-3-oxosuccinate; trans-2,3-Epoxysuccinate; (R)-3-Hydroxybutanoyl-CoA; L-threo-3-Methylaspartate; L-Malyl-CoA; Iminoaspartate; L-erythro-3-Methylmalyl-CoA; 2-Methylfumaryl-CoA; N-Formylderivatives; (2S)-Ethylmalonyl-CoA; (2S)-Methylsuccinyl-CoA; D-erythro-3-Hydroxyaspartate; (2R)-Ethylmalonyl-CoA; D-Ribulose 1-phosphate

Name of this pathway: Glyoxylate and dicarboxylate metabolism - Streptomyces sp. 4F
KEGG pathway strf00630
Class: Metabolism > Carbohydrate metabolism

[Modules complete in this genome]
Glycine cleavage system (M00621)

[Related pathways]
Glycolysis / Gluconeogenesis; Citrate cycle (TCA cycle); Pentose phosphate pathway; Ascorbate and aldarate metabolism; Fatty acid degradation; Purine metabolism; Alanine, aspartate and glutamate metabolism; Glycine, serine and threonine metabolism; Cysteine and methionine metabolism; Pyruvate metabolism; Carbon fixation by Calvin cycle; Vitamin B6 metabolism; Nitrogen metabolism
